Glycerophospholipid metabolism in Escherichia coli EPECa14 (part 1 of 2)
Subsystem of AGORA2 Escherichia coli EPECa14, a genome-scale metabolic model of Escherichia coli EPECa14, version 2.01. It holds 205 reactions and 78 genes.

1. CDPcholine:1-alkenyl-2-acylglycerol cholinephosphotransferase
   1-Alkenyl-2-acylglycerol + CDPcholine <-> Choline plasmalogen + CMP + proton  (cytosol)
   Genes: WP_001341728.1

2. Acetyl-CoA:1-alkyl-sn-glycero-3-phosphate 2-O-acetyltransferase
   1-alkyl-sn-glycerol 3-phosphate(1-) + Acetyl-CoA + proton <-> 2-Acetyl-1-alkyl-sn-glycero-3-phosphate + Coenzyme A  (cytosol)
   Genes: WP_000989414.1 or ECEPECA14_RS03795

3. 14-methyl-hexa-decanoyl-ACP[acyl-carrier-protein] transferase, EC 2.3.1.180
   14-methyl-hexa-decanoyl-ACP + Coenzyme A <-> acyl carrier protein + fa12coa,Anteiso-C17:0 CoA Anteisoheptadecanoyl-CoA  (cytosol)
   Genes: WP_000191355.1 or ECEPECA14_RS19590

4. 2-methylbutanoyl-CoA[acyl-carrier-protein] transferase, EC 2.3.1.180
   2-methylbutanoyl-CoA(4-) + acyl carrier protein <-> 2-methylbutanoyl-ACP,2-methylbutyryl-ACP + Coenzyme A  (cytosol)
   Genes: WP_000191355.1 or ECEPECA14_RS19590

5. 12-methyl-tetra-decanoyl-ACP[acyl-carrier-protein] transferase, EC 2.3.1.180
   12-methyl-tetra-decanoyl-ACP + Coenzyme A <-> acyl carrier protein + fa4coa,Anteiso-C15:0 CoA Anteisopentadecanoyl-CoA  (cytosol)
   Genes: ECEPECA14_RS19590 or WP_000191355.1

6. 2-methylpropionyl-CoA[acyl-carrier-protein] transferase, EC 2.3.1.180
   acyl carrier protein + isobutyryl-CoA(4-) <-> 2-methylpropionyl-ACP,isobutyryl-ACP + Coenzyme A  (cytosol)
   Genes: WP_000191355.1 or ECEPECA14_RS19590

7. 14-methyl-pentadecanoyl-ACP[acyl-carrier-protein] transferase, EC 2.3.1.180
   14-methyl-pentadecanoyl-ACP + Coenzyme A <-> acyl carrier protein + fa6coa,Iso-C16:0 CoA Isohexadecanoyl-CoA  (cytosol)
   Genes: WP_000191355.1 or ECEPECA14_RS19590

8. 15-methyl-hexa-decanoyl-ACP[acyl-carrier-protein] transferase, EC 2.3.1.180
   15-methyl-hexa-decanoyl-ACP + Coenzyme A <-> acyl carrier protein + fa11coa, Iso-C17:0 CoA Isoheptadecanoyl-CoA  (cytosol)
   Genes: WP_000191355.1 or ECEPECA14_RS19590

9. 13-methyl-tetra-decanoyl-ACP[acyl-carrier-protein] transferase, EC 2.3.1.180
   13-methyl-tetra-decanoyl-ACP + Coenzyme A <-> acyl carrier protein + fa3coa,Iso-C15:0 CoA Isopentadecanoyl-CoA  (cytosol)
   Genes: WP_000191355.1 or ECEPECA14_RS19590

10. 12-methyl-tridecanoyl-ACP[acyl-carrier-protein] transferase, EC 2.3.1.180
   12-methyl-tridecanoyl-ACP + Coenzyme A <-> acyl carrier protein + fa1coa,Iso-C14:0 CoA Isotetradecanoyl-CoA  (cytosol)
   Genes: ECEPECA14_RS19590 or WP_000191355.1

11. 3-methylbutanoyl-CoA[acyl-carrier-protein] transferase, EC 2.3.1.180
   acyl carrier protein + Isovaleryl-CoA <-> 3-methylbutanoyl-ACP,isovaleryl-ACP + Coenzyme A  (cytosol)
   Genes: WP_000191355.1 or ECEPECA14_RS19590

12. hexadecanoyl-ACP[acyl-carrier-protein] transferase, EC 2.3.1.180
   Coenzyme A + Palmitoyl-ACP (n-C16:0ACP) <-> acyl carrier protein + Palmitoyl-CoA (n-C16:0CoA)  (cytosol)
   Genes: WP_000191355.1 or ECEPECA14_RS19590

13. stearyl-ACP[acyl-carrier-protein] transferase, EC 2.3.1.180
   Coenzyme A + Octadecanoyl-ACP (n-C18:0ACP) <-> acyl carrier protein + Stearoyl-CoA (n-C18:0CoA)  (cytosol)
   Genes: WP_000191355.1 or ECEPECA14_RS19590

14. tetradecanoyl-ACP[acyl-carrier-protein] transferase, EC 2.3.1.180
   Coenzyme A + Myristoyl-ACP (n-C14:0ACP) <-> acyl carrier protein + Tetradecanoyl-CoA (n-C14:0CoA)  (cytosol)
   Genes: ECEPECA14_RS19590 or WP_000191355.1

15. myristoyl-1-acylglycerol-3-phosphate O-acyltransferase, EC 2.3.1.51
   1-tetradecanoyl-sn-glycerol 3-phosphate + Tetradecanoyl-CoA (n-C14:0CoA) -> Coenzyme A + 1,2-ditetradecanoyl-sn-glycerol 3-phosphate  (cytosol)
   Genes: ECEPECA14_RS10330 or WP_000965712.1

16. CDP-diacylglycerol synthetase (n-C14:0), EC 2.7.7.41
   CTP + proton + 1,2-ditetradecanoyl-sn-glycerol 3-phosphate -> CDP-1,2-ditetradecanoylglycerol + Diphosphate  (cytosol)
   Genes: ECEPECA14_RS24090 or WP_000922446.1

17. CDP-Diacylglycerol pyrophostatase (n-C14:0), EC 3.6.1.26
   CDP-1,2-ditetradecanoylglycerol + Water -> CMP + 2 proton + 1,2-ditetradecanoyl-sn-glycerol 3-phosphate  (cytosol)
   Genes: ECEPECA14_RS07700

18. Phosphatidylglycerol synthase (n-C14:0), EC 2.7.8.5
   CDP-1,2-ditetradecanoylglycerol + Glycerol 3-phosphate -> CMP + proton + Phosphatidylglycerophosphate (ditetradecanoyl, n-C14:0)  (cytosol)
   Genes: WP_001160187.1 or ECEPECA14_RS02645 or ECEPECA14_RS21685

19. phosphatidylglycerol phosphate phosphatase (n-C14:0), EC 3.1.3.27
   Water + Phosphatidylglycerophosphate (ditetradecanoyl, n-C14:0) -> Phosphatidylglycerol (ditetradecanoyl, n-C14:0) + hydrogenphosphate  (cytosol)
   Genes: (ECEPECA14_RS00385 or WP_000154044.1) or (WP_001256538.1 or ECEPECA14_RS05080)

20. myristoyl-cardiolipin synthase, EC 2.7.8.-
   2 Phosphatidylglycerol (ditetradecanoyl, n-C14:0) <-> cardiolipin (tetratetradecanoyl, n-C14:0) + Glycerol  (cytosol)
   Genes: ECEPECA14_RS15010 or ECEPECA14_RS04780

21. palmitoyl-cardiolipin synthase, EC 2.7.8.-
   2 Phosphatidylglycerol (dihexadecanoyl, n-C16:0) <-> cardiolipin (tetrahexadecanoyl, n-C16:0) + Glycerol  (cytosol)
   Genes: ECEPECA14_RS15010 or ECEPECA14_RS04780

22. stearoyl-cardiolipin synthase, EC 2.7.8.-
   2 Phosphatidylglycerol (dioctadecanoyl, n-C18:0) <-> cardiolipin (tetraoctadecanoyl, n-C18:0) + Glycerol  (cytosol)
   Genes: ECEPECA14_RS15010 or ECEPECA14_RS04780

23. anteisopentadecanoyl-cardiolipin synthase, EC 2.7.8.-
   2 Phosphatidylglycerol (12-methyl-tetradecanoyl, anteiso-C15) <-> cardiolipin (12-methyl-tetradecanoyl, anteiso-C15) + Glycerol  (cytosol)
   Genes: ECEPECA14_RS04780 or ECEPECA14_RS15010

24. anteisoheptadecanoyl-cardiolipin synthase, EC 2.7.8.-
   2 Phosphatidylglycerol (14-methyl-hexadecanoyl, anteiso-C17) <-> cardiolipin (14-methyl-hexadecanoyl, anteiso-C17) + Glycerol  (cytosol)
   Genes: ECEPECA14_RS15010 or ECEPECA14_RS04780

25. isotetradecanoyl-cardiolipin synthase, EC 2.7.8.-
   2 Phosphatidylglycerol (12-methyltridecanoyl, iso-C14) <-> cardiolipin (12-methyl-tridecanoyl, iso-C14) + Glycerol  (cytosol)
   Genes: ECEPECA14_RS15010 or ECEPECA14_RS04780

26. isopentadecanoyl-cardiolipin synthase, EC 2.7.8.-
   2 Phosphatidylglycerol (13-methyltetradecanoyl, iso-C15) <-> cardiolipin (13-methyl-tetradecanoyl, iso-C15) + Glycerol  (cytosol)
   Genes: ECEPECA14_RS04780 or ECEPECA14_RS15010

27. isohexadecanoyl-cardiolipin synthase, EC 2.7.8.-
   2 Phosphatidylglycerol (14-methylpentadecanoyl, iso-C16) <-> cardiolipin (14-methyl-pentadecanoyl, iso-C16) + Glycerol  (cytosol)
   Genes: ECEPECA14_RS04780 or ECEPECA14_RS15010

28. isoheptadecanoyl-cardiolipin synthase, EC 2.7.8.-
   2 Phosphatidylglycerol (15-methyl-hexadecanoyl, iso-C17) <-> cardiolipin (15-methyl-hexadecanoyl, iso-C17) + Glycerol  (cytosol)
   Genes: ECEPECA14_RS15010 or ECEPECA14_RS04780

29. Glycerol dehydrogenase, EC 1.1.1.6
   Glycerol + Nicotinamide adenine dinucleotide -> glycerone + proton + Nicotinamide adenine dinucleotide - reduced  (cytosol)
   Genes: (ECEPECA14_RS06265 or ECEPECA14_RS14160 or WP_000374004.1) or (ECEPECA14_RS14160 or WP_000374004.1 or ECEPECA14_RS06265)

30. Glycerol Kinase, EC 2.7.1.30
   ATP + Glycerol -> ADP + Glycerol 3-phosphate + proton  (cytosol)
   Genes: WP_000136776.1 or ECEPECA14_RS07740

31. glycerol-3-phosphate acyltransferase (C12:0), EC 2.3.1.15
   Dodecanoyl-ACP (n-C12:0ACP) + Glycerol 3-phosphate -> 1-acyl-sn-glycerol 3-phosphate(2-) + acyl carrier protein  (cytosol)
   Genes: (ECEPECA14_RS14650 or WP_001272796.1) or (ECEPECA14_RS10150 and ECEPECA14_RS19600)

32. 1-tetradecanoyl-sn-glycerol 3-phosphate O-acyltransferase (n-C12:0), EC 2.3.1.51
   1-acyl-sn-glycerol 3-phosphate(2-) + Dodecanoyl-ACP (n-C12:0ACP) -> acyl carrier protein + 1,2-didodecanoyl-sn-glycerol 3-phosphate  (cytosol)
   Genes: ECEPECA14_RS10330 or WP_000965712.1

33. CDP-diacylglycerol synthetase (n-C12:0), EC 2.7.7.41
   CTP + proton + 1,2-didodecanoyl-sn-glycerol 3-phosphate -> CDP-1,2-didodecanoylglycerol + Diphosphate  (cytosol)
   Genes: ECEPECA14_RS24090 or WP_000922446.1

34. CDP-Diacylglycerol pyrophostatase (n-C12:0), EC 3.6.1.26
   CDP-1,2-didodecanoylglycerol + Water -> CMP + 2 proton + 1,2-didodecanoyl-sn-glycerol 3-phosphate  (cytosol)
   Genes: ECEPECA14_RS07700

35. Phosphatidylglycerol synthase (n-C12:0), EC 2.7.8.5
   CDP-1,2-didodecanoylglycerol + Glycerol 3-phosphate -> CMP + proton + Phosphatidylglycerophosphate (didodecanoyl, n-C12:0)  (cytosol)
   Genes: ECEPECA14_RS21685 or ECEPECA14_RS02645 or WP_001160187.1

36. phosphatidylglycerol phosphate phosphatase (n-C14:0), EC 3.1.3.27
   Water + Phosphatidylglycerophosphate (didodecanoyl, n-C12:0) -> Phosphatidylglycerol (didodecanoyl, n-C12:0) + hydrogenphosphate  (cytosol)
   Genes: (WP_000154044.1 or ECEPECA14_RS00385) or (ECEPECA14_RS05080 or WP_001256538.1)

37. Phosphatidylserine syntase (n-C12:0), EC 2.7.8.8
   CDP-1,2-didodecanoylglycerol + L-serine -> CMP + proton + phosphatidylserine (didodecanoyl, n-C12:0)  (cytosol)
   Genes: ECEPECA14_RS16645

38. Phosphatidylserine decarboxylase (n-C12:0), EC 4.1.1.65
   proton + phosphatidylserine (didodecanoyl, n-C12:0) -> Carbon dioxide + phosphatidylethanolamine (didodecanoyl, n-C12:0)  (cytosol)
   Genes: ECEPECA14_RS16170

39. Lysophospholipase L1 (2-acylglycerophosphotidate, n-C12:0), EC 3.1.1.5
   1-acyl-sn-glycerol 3-phosphate(2-) + Water -> laurate + Glycerol 3-phosphate + proton  (cytosol)
   Genes: WP_000487642.1 or ECEPECA14_RS12790

40. glycerol-3-phosphate acyltransferase (C14:0), EC 2.3.1.15
   Glycerol 3-phosphate + Myristoyl-ACP (n-C14:0ACP) -> 1-tetradecanoyl-sn-glycerol 3-phosphate + acyl carrier protein  (cytosol)
   Genes: (ECEPECA14_RS14650 or WP_001272796.1) or (ECEPECA14_RS10150 and ECEPECA14_RS19600)

41. 1-tetradecanoyl-sn-glycerol 3-phosphate O-acyltransferase (n-C14:0), EC 2.3.1.51
   1-tetradecanoyl-sn-glycerol 3-phosphate + Myristoyl-ACP (n-C14:0ACP) -> acyl carrier protein + 1,2-ditetradecanoyl-sn-glycerol 3-phosphate  (cytosol)
   Genes: ECEPECA14_RS10330 or WP_000965712.1

42. Lysophospholipase L1 (2-acylglycerophosphotidate, n-C14:0), EC 3.1.1.5
   1-tetradecanoyl-sn-glycerol 3-phosphate + Water -> Glycerol 3-phosphate + proton + tetradecanoate (n-C14:0)  (cytosol)
   Genes: WP_000487642.1 or ECEPECA14_RS12790

43. glycerol-3-phosphate acyltransferase (C14:1), EC 2.3.1.15
   Glycerol 3-phosphate + cis-tetradec-7-enoyl-[acyl-carrier protein] (n-C14:1) -> 1-tetradec-7-enoyl-sn-glycerol 3-phosphate + acyl carrier protein  (cytosol)
   Genes: (WP_001272796.1 or ECEPECA14_RS14650) or (ECEPECA14_RS19600 and ECEPECA14_RS10150)

44. 1-tetradec-7-enoyl-sn-glycerol 3-phosphate O-acyltransferase (n-C14:1), EC 2.3.1.51
   1-tetradec-7-enoyl-sn-glycerol 3-phosphate + cis-tetradec-7-enoyl-[acyl-carrier protein] (n-C14:1) -> acyl carrier protein + 1,2-ditetradec-7-enoyl-sn-glycerol 3-phosphate  (cytosol)
   Genes: ECEPECA14_RS10330 or WP_000965712.1

45. CDP-diacylglycerol synthetase (n-C14:1), EC 2.7.7.41
   CTP + proton + 1,2-ditetradec-7-enoyl-sn-glycerol 3-phosphate -> CDP-1,2-ditetradec-7-enoylglycerol + Diphosphate  (cytosol)
   Genes: WP_000922446.1 or ECEPECA14_RS24090

46. CDP-Diacylglycerol pyrophostatase (n-C14:1), EC 3.6.1.26
   CDP-1,2-ditetradec-7-enoylglycerol + Water -> CMP + 2 proton + 1,2-ditetradec-7-enoyl-sn-glycerol 3-phosphate  (cytosol)
   Genes: ECEPECA14_RS07700

47. Phosphatidylglycerol synthase (n-C14:1), EC 2.7.8.5
   CDP-1,2-ditetradec-7-enoylglycerol + Glycerol 3-phosphate -> CMP + proton + Phosphatidylglycerophosphate (ditetradec-7-enoyl, n-C14:1)  (cytosol)
   Genes: ECEPECA14_RS02645 or ECEPECA14_RS21685 or WP_001160187.1

48. phosphatidylglycerol phosphate phosphatase (n-C14:1), EC 3.1.3.27
   Water + Phosphatidylglycerophosphate (ditetradec-7-enoyl, n-C14:1) -> Phosphatidylglycerol (ditetradec-7-enoyl, n-C14:1) + hydrogenphosphate  (cytosol)
   Genes: (ECEPECA14_RS00385 or WP_000154044.1) or (ECEPECA14_RS05080 or WP_001256538.1)

49. Phosphatidylserine syntase (n-C14:1), EC 2.7.8.8
   CDP-1,2-ditetradec-7-enoylglycerol + L-serine -> CMP + proton + phosphatidylserine (ditetradec-7-enoyl, n-C14:1)  (cytosol)
   Genes: ECEPECA14_RS16645

50. Phosphatidylserine decarboxylase (n-C14:1), EC 4.1.1.65
   proton + phosphatidylserine (ditetradec-7-enoyl, n-C14:1) -> Carbon dioxide + phosphatidylethanolamine (ditetradec-7-enoyl, n-C14:1)  (cytosol)
   Genes: ECEPECA14_RS16170

51. Lysophospholipase L1 (2-acylglycerophosphotidate, n-C14:1), EC 3.1.1.5
   1-tetradec-7-enoyl-sn-glycerol 3-phosphate + Water -> Glycerol 3-phosphate + proton + tetradecenoate (n-C14:1)  (cytosol)
   Genes: WP_000487642.1 or ECEPECA14_RS12790

52. glycerol-3-phosphate acyltransferase (C16:0), EC 2.3.1.15
   Glycerol 3-phosphate + Palmitoyl-ACP (n-C16:0ACP) -> 1-hexadecanoyl-sn-glycerol 3-phosphate + acyl carrier protein  (cytosol)
   Genes: (WP_001272796.1 or ECEPECA14_RS14650) or (ECEPECA14_RS19600 and ECEPECA14_RS10150)

53. palmitoyl-1-acylglycerol-3-phosphate O-acyltransferase, EC 2.3.1.51
   1-hexadecanoyl-sn-glycerol 3-phosphate + Palmitoyl-CoA (n-C16:0CoA) -> Coenzyme A + 1,2-dihexadecanoyl-sn-glycerol 3-phosphate  (cytosol)
   Genes: ECEPECA14_RS10330 or WP_000965712.1

54. CDP-diacylglycerol synthetase (n-C16:0), EC 2.7.7.41
   CTP + proton + 1,2-dihexadecanoyl-sn-glycerol 3-phosphate -> CDP-1,2-dihexadecanoylglycerol + Diphosphate  (cytosol)
   Genes: WP_000922446.1 or ECEPECA14_RS24090

55. CDP-Diacylglycerol pyrophostatase (n-C16:0), EC 3.6.1.26
   CDP-1,2-dihexadecanoylglycerol + Water -> CMP + 2 proton + 1,2-dihexadecanoyl-sn-glycerol 3-phosphate  (cytosol)
   Genes: ECEPECA14_RS07700

56. Phosphatidylglycerol synthase (n-C16:0), EC 2.7.8.5
   CDP-1,2-dihexadecanoylglycerol + Glycerol 3-phosphate -> CMP + proton + Phosphatidylglycerophosphate (dihexadecanoyl, n-C16:0)  (cytosol)
   Genes: WP_001160187.1 or ECEPECA14_RS02645 or ECEPECA14_RS21685

57. phosphatidylglycerol phosphate phosphatase (n-C16:0), EC 3.1.3.27
   Water + Phosphatidylglycerophosphate (dihexadecanoyl, n-C16:0) -> Phosphatidylglycerol (dihexadecanoyl, n-C16:0) + hydrogenphosphate  (cytosol)
   Genes: (ECEPECA14_RS00385 or WP_000154044.1) or (WP_001256538.1 or ECEPECA14_RS05080)

58. Phosphatidylserine syntase (n-C16:0), EC 2.7.8.8
   CDP-1,2-dihexadecanoylglycerol + L-serine -> CMP + proton + phosphatidylserine (dihexadecanoyl, n-C16:0)  (cytosol)
   Genes: ECEPECA14_RS16645

59. Phosphatidylserine decarboxylase (n-C16:0), EC 4.1.1.65
   proton + phosphatidylserine (dihexadecanoyl, n-C16:0) -> Carbon dioxide + phosphatidylethanolamine (dihexadecanoyl, n-C16:0)  (cytosol)
   Genes: ECEPECA14_RS16170

60. 1-hexadecanoyl-sn-glycerol 3-phosphate O-acyltransferase (n-C16:0), EC 2.3.1.51
   1-hexadecanoyl-sn-glycerol 3-phosphate + Palmitoyl-ACP (n-C16:0ACP) -> acyl carrier protein + 1,2-dihexadecanoyl-sn-glycerol 3-phosphate  (cytosol)
   Genes: WP_000965712.1 or ECEPECA14_RS10330

61. Lysophospholipase L1 (2-acylglycerophosphotidate, n-C16:0), EC 3.1.1.5
   1-hexadecanoyl-sn-glycerol 3-phosphate + Water -> Glycerol 3-phosphate + proton + Hexadecanoate (n-C16:0)  (cytosol)
   Genes: WP_000487642.1 or ECEPECA14_RS12790

62. glycerol-3-phosphate acyltransferase (C16:1), EC 2.3.1.15
   Glycerol 3-phosphate + cis-hexadec-9-enoyl-[acyl-carrier protein] (n-C16:1) -> 1-hexadec-9-enoyl-sn-glycerol 3-phosphate + acyl carrier protein  (cytosol)
   Genes: (ECEPECA14_RS14650 or WP_001272796.1) or (ECEPECA14_RS19600 and ECEPECA14_RS10150)

63. 1-hexadec-7-enoyl-sn-glycerol 3-phosphate O-acyltransferase (n-C16:1), EC 2.3.1.51
   1-hexadec-9-enoyl-sn-glycerol 3-phosphate + cis-hexadec-9-enoyl-[acyl-carrier protein] (n-C16:1) -> acyl carrier protein + 1,2-dihexadec-9-enoyl-sn-glycerol 3-phosphate  (cytosol)
   Genes: WP_000965712.1 or ECEPECA14_RS10330

64. CDP-diacylglycerol synthetase (n-C16:1), EC 2.7.7.41
   CTP + proton + 1,2-dihexadec-9-enoyl-sn-glycerol 3-phosphate -> CDP-1,2-dihexadec-9-enoylglycerol + Diphosphate  (cytosol)
   Genes: ECEPECA14_RS24090 or WP_000922446.1

65. CDP-Diacylglycerol pyrophostatase (n-C16:1), EC 3.6.1.26
   CDP-1,2-dihexadec-9-enoylglycerol + Water -> CMP + 2 proton + 1,2-dihexadec-9-enoyl-sn-glycerol 3-phosphate  (cytosol)
   Genes: ECEPECA14_RS07700

66. Phosphatidylglycerol synthase (n-C16:1), EC 2.7.8.5
   CDP-1,2-dihexadec-9-enoylglycerol + Glycerol 3-phosphate -> CMP + proton + Phosphatidylglycerophosphate (dihexadec-9-enoyl, n-C16:1)  (cytosol)
   Genes: ECEPECA14_RS02645 or ECEPECA14_RS21685 or WP_001160187.1

67. phosphatidylglycerol phosphate phosphatase (n-C16:1), EC 3.1.3.27
   Water + Phosphatidylglycerophosphate (dihexadec-9-enoyl, n-C16:1) -> Phosphatidylglycerol (dihexadec-9-enoyl, n-C16:1) + hydrogenphosphate  (cytosol)
   Genes: (WP_000154044.1 or ECEPECA14_RS00385) or (WP_001256538.1 or ECEPECA14_RS05080)

68. Phosphatidylserine syntase (n-C16:1), EC 2.7.8.8
   CDP-1,2-dihexadec-9-enoylglycerol + L-serine -> CMP + proton + phosphatidylserine (dihexadec-9-enoyl, n-C16:1)  (cytosol)
   Genes: ECEPECA14_RS16645

69. Phosphatidylserine decarboxylase (n-C16:1), EC 4.1.1.65
   proton + phosphatidylserine (dihexadec-9-enoyl, n-C16:1) -> Carbon dioxide + phosphatidylethanolamine (dihexadec-9enoyl, n-C16:1)  (cytosol)
   Genes: ECEPECA14_RS16170

70. Lysophospholipase L1 (2-acylglycerophosphotidate, n-C16:1), EC 3.1.1.5
   1-hexadec-9-enoyl-sn-glycerol 3-phosphate + Water -> Glycerol 3-phosphate + proton + Hexadecenoate (n-C16:1)  (cytosol)
   Genes: WP_000487642.1 or ECEPECA14_RS12790

71. glycerol-3-phosphate acyltransferase (C18:0), EC 2.3.1.15
   Glycerol 3-phosphate + Octadecanoyl-ACP (n-C18:0ACP) -> 1-octadecanoyl-sn-glycerol 3-phosphate + acyl carrier protein  (cytosol)
   Genes: (ECEPECA14_RS14650 or WP_001272796.1) or (ECEPECA14_RS19600 and ECEPECA14_RS10150)

72. stearoyl-1-acylglycerol-3-phosphate O-acyltransferase, EC 2.3.1.51
   1-octadecanoyl-sn-glycerol 3-phosphate + Stearoyl-CoA (n-C18:0CoA) -> Coenzyme A + 1,2-dioctadecanoyl-sn-glycerol 3-phosphate  (cytosol)
   Genes: WP_000965712.1 or ECEPECA14_RS10330

73. CDP-diacylglycerol synthetase (n-C18:0), EC 2.7.7.41
   CTP + proton + 1,2-dioctadecanoyl-sn-glycerol 3-phosphate -> CDP-1,2-dioctadecanoylglycerol + Diphosphate  (cytosol)
   Genes: WP_000922446.1 or ECEPECA14_RS24090

74. CDP-Diacylglycerol pyrophostatase (n-C18:0), EC 3.6.1.26
   CDP-1,2-dioctadecanoylglycerol + Water -> CMP + 2 proton + 1,2-dioctadecanoyl-sn-glycerol 3-phosphate  (cytosol)
   Genes: ECEPECA14_RS07700

75. Phosphatidylglycerol synthase (n-C18:0), EC 2.7.8.5
   CDP-1,2-dioctadecanoylglycerol + Glycerol 3-phosphate -> CMP + proton + Phosphatidylglycerophosphate (dioctadecanoyl, n-C18:0)  (cytosol)
   Genes: ECEPECA14_RS02645 or ECEPECA14_RS21685 or WP_001160187.1

76. phosphatidylglycerol phosphate phosphatase (n-C18:0), EC 3.1.3.27
   Water + Phosphatidylglycerophosphate (dioctadecanoyl, n-C18:0) -> Phosphatidylglycerol (dioctadecanoyl, n-C18:0) + hydrogenphosphate  (cytosol)
   Genes: (ECEPECA14_RS00385 or WP_000154044.1) or (WP_001256538.1 or ECEPECA14_RS05080)

77. Phosphatidylserine syntase (n-C18:0), EC 2.7.8.8
   CDP-1,2-dioctadecanoylglycerol + L-serine -> CMP + proton + phosphatidylserine (dioctadecanoyl, n-C18:0)  (cytosol)
   Genes: ECEPECA14_RS16645

78. Phosphatidylserine decarboxylase (n-C18:0), EC 4.1.1.65
   proton + phosphatidylserine (dioctadecanoyl, n-C18:0) -> Carbon dioxide + phosphatidylethanolamine (dioctadecanoyl, n-C18:0)  (cytosol)
   Genes: ECEPECA14_RS16170

79. 1-octadecanoyl-sn-glycerol 3-phosphate O-acyltransferase (n-C18:0), EC 2.3.1.51
   1-octadecanoyl-sn-glycerol 3-phosphate + Octadecanoyl-ACP (n-C18:0ACP) -> acyl carrier protein + 1,2-dioctadecanoyl-sn-glycerol 3-phosphate  (cytosol)
   Genes: ECEPECA14_RS10330 or WP_000965712.1

80. Lysophospholipase L1 (2-acylglycerophosphotidate, n-C18:0), EC 3.1.1.5
   1-octadecanoyl-sn-glycerol 3-phosphate + Water -> Glycerol 3-phosphate + proton + octadecanoate (n-C18:0)  (cytosol)
   Genes: WP_000487642.1 or ECEPECA14_RS12790

81. glycerol-3-phosphate acyltransferase (C18:1), EC 2.3.1.15
   Glycerol 3-phosphate + cis-octadec-11-enoyl-[acyl-carrier protein] (n-C18:1) -> 1-octadec-11-enoyl-sn-glycerol 3-phosphate + acyl carrier protein  (cytosol)
   Genes: (WP_001272796.1 or ECEPECA14_RS14650) or (ECEPECA14_RS10150 and ECEPECA14_RS19600)

82. 1-octadec-7-enoyl-sn-glycerol 3-phosphate O-acyltransferase (n-C18:1), EC 2.3.1.51
   1-octadec-11-enoyl-sn-glycerol 3-phosphate + cis-octadec-11-enoyl-[acyl-carrier protein] (n-C18:1) -> acyl carrier protein + 1,2-dioctadec-11-enoyl-sn-glycerol 3-phosphate  (cytosol)
   Genes: WP_000965712.1 or ECEPECA14_RS10330

83. CDP-diacylglycerol synthetase (n-C18:1), EC 2.7.7.41
   CTP + proton + 1,2-dioctadec-11-enoyl-sn-glycerol 3-phosphate -> CDP-1,2-dioctadec-11-enoylglycerol + Diphosphate  (cytosol)
   Genes: ECEPECA14_RS24090 or WP_000922446.1

84. CDP-Diacylglycerol pyrophostatase (n-C18:1), EC 3.6.1.26
   CDP-1,2-dioctadec-11-enoylglycerol + Water -> CMP + 2 proton + 1,2-dioctadec-11-enoyl-sn-glycerol 3-phosphate  (cytosol)
   Genes: ECEPECA14_RS07700

85. Phosphatidylglycerol synthase (n-C18:1), EC 2.7.8.5
   CDP-1,2-dioctadec-11-enoylglycerol + Glycerol 3-phosphate -> CMP + proton + Phosphatidylglycerophosphate (dioctadec-11-enoyl, n-C18:1)  (cytosol)
   Genes: ECEPECA14_RS21685 or ECEPECA14_RS02645 or WP_001160187.1

86. phosphatidylglycerol phosphate phosphatase (n-C18:1), EC 3.1.3.27
   Water + Phosphatidylglycerophosphate (dioctadec-11-enoyl, n-C18:1) -> Phosphatidylglycerol (dioctadec-11-enoyl, n-C18:1) + hydrogenphosphate  (cytosol)
   Genes: (WP_000154044.1 or ECEPECA14_RS00385) or (ECEPECA14_RS05080 or WP_001256538.1)

87. Phosphatidylserine syntase (n-C18:1), EC 2.7.8.8
   CDP-1,2-dioctadec-11-enoylglycerol + L-serine -> CMP + proton + phosphatidylserine (dioctadec-11-enoyl, n-C18:1)  (cytosol)
   Genes: ECEPECA14_RS16645

88. Phosphatidylserine decarboxylase (n-C18:1), EC 4.1.1.65
   proton + phosphatidylserine (dioctadec-11-enoyl, n-C18:1) -> Carbon dioxide + phosphatidylethanolamine (dioctadec-11-enoyl, n-C18:1)  (cytosol)
   Genes: ECEPECA14_RS16170

89. Lysophospholipase L1 (2-acylglycerophosphotidate, n-C18:1), EC 3.1.1.5
   1-octadec-11-enoyl-sn-glycerol 3-phosphate + Water -> Glycerol 3-phosphate + proton + octadecenoate (n-C18:1)  (cytosol)
   Genes: WP_000487642.1 or ECEPECA14_RS12790

90. anteisopentadecanoyl-glycerol-3-phosphate O-acyltransferase, EC 2.3.1.15
   fa4coa,Anteiso-C15:0 CoA Anteisopentadecanoyl-CoA + Glycerol 3-phosphate + proton -> 1-anteisopentadecanoyl-sn-glycerol 3-phosphate (12-methyl-tetradecanoyl, anteiso-C15) + Coenzyme A  (cytosol)
   Genes: (ECEPECA14_RS14650 or WP_001272796.1) or (ECEPECA14_RS19600 and ECEPECA14_RS10150)

91. anteisopentadecanoyl-1-acylglycerol-3-phosphate O-acyltransferase, EC 2.3.1.51
   1-anteisopentadecanoyl-sn-glycerol 3-phosphate (12-methyl-tetradecanoyl, anteiso-C15) + fa4coa,Anteiso-C15:0 CoA Anteisopentadecanoyl-CoA -> Coenzyme A + proton + 1,2-dianteisopentadecanoyl-sn-glycerol 3-phosphate (12-methyl-tetradecanoyl, anteiso-C15)  (cytosol)
   Genes: ECEPECA14_RS10330 or WP_000965712.1

92. anteisopentadecanoyl-phosphatidate cytidylyltransferase, EC 2.7.7.41
   CTP + proton + 1,2-dianteisopentadecanoyl-sn-glycerol 3-phosphate (12-methyl-tetradecanoyl, anteiso-C15) -> CDP-1,2-dianteisopentadecanoylglycerol (12-methyl-tetradecanoyl, anteiso-C15) + Diphosphate  (cytosol)
   Genes: ECEPECA14_RS24090 or WP_000922446.1

93. anteisopentadecanoyl-CDPdiacylglycerolsn-glycerol-3-phosphate 3-phosphatidyltransferase, EC 2.7.8.5
   CDP-1,2-dianteisopentadecanoylglycerol (12-methyl-tetradecanoyl, anteiso-C15) + Glycerol 3-phosphate -> CMP + proton + Phosphatidylglycerophosphate (12-methyl-tetradecanoyl, anteiso-C15)  (cytosol)
   Genes: ECEPECA14_RS21685 or ECEPECA14_RS02645 or WP_001160187.1

94. anteisopentadecanoyl-Phosphatidylglycerophosphate phosphohydrolase, EC 3.1.3.27
   Water + Phosphatidylglycerophosphate (12-methyl-tetradecanoyl, anteiso-C15) -> Phosphatidylglycerol (12-methyl-tetradecanoyl, anteiso-C15) + hydrogenphosphate  (cytosol)
   Genes: (ECEPECA14_RS00385 or WP_000154044.1) or (ECEPECA14_RS05080 or WP_001256538.1)

95. anteisopentadecanoyl-CDPdiacylglycerol-serine O-phosphatidyltransferase, EC 2.7.8.8
   CDP-1,2-dianteisopentadecanoylglycerol (12-methyl-tetradecanoyl, anteiso-C15) + L-serine -> CMP + proton + Phosphatidylserine (12-methyl-tetradecanoyl, anteiso-C15)  (cytosol)
   Genes: ECEPECA14_RS16645

96. anteisopentadecanoyl-phosphatidylserine decarboxylase, EC 4.1.1.65
   proton + Phosphatidylserine (12-methyl-tetradecanoyl, anteiso-C15) -> Carbon dioxide + Phosphatidylethanolamine (12-methyl-tetradecanoyl, anteiso-C15)  (cytosol)
   Genes: ECEPECA14_RS16170

97. anteisoheptadecanoyl-glycerol-3-phosphate O-acyltransferase, EC 2.3.1.15
   fa12coa,Anteiso-C17:0 CoA Anteisoheptadecanoyl-CoA + Glycerol 3-phosphate -> 1-anteisoheptadecanoyl-sn-glycerol 3-phosphate (14-methyl-hexadecanoyl, anteiso-C17) + Coenzyme A  (cytosol)
   Genes: (WP_001272796.1 or ECEPECA14_RS14650) or (ECEPECA14_RS19600 and ECEPECA14_RS10150)

98. anteisoheptadecanoyl-1-acylglycerol-3-phosphate O-acyltransferase, EC 2.3.1.51
   1-anteisoheptadecanoyl-sn-glycerol 3-phosphate (14-methyl-hexadecanoyl, anteiso-C17) + fa12coa,Anteiso-C17:0 CoA Anteisoheptadecanoyl-CoA -> Coenzyme A + 1,2-dianteisoheptadecanoyl-sn-glycerol 3-phosphate (14-methyl-hexadecanoyl, anteiso-C17)  (cytosol)
   Genes: ECEPECA14_RS10330 or WP_000965712.1

99. anteisoheptadecanoyl-phosphatidate cytidylyltransferase, EC 2.7.7.41
   CTP + proton + 1,2-dianteisoheptadecanoyl-sn-glycerol 3-phosphate (14-methyl-hexadecanoyl, anteiso-C17) -> CDP-1,2-dianteisoheptadecanoylglycerol (14-methyl-hexadecanoyl, anteiso-C17) + Diphosphate  (cytosol)
   Genes: WP_000922446.1 or ECEPECA14_RS24090

100. anteisoheptadecanoyl-CDPdiacylglycerolsn-glycerol-3-phosphate 3-phosphatidyltransferase, EC 2.7.8.5
   CDP-1,2-dianteisoheptadecanoylglycerol (14-methyl-hexadecanoyl, anteiso-C17) + Glycerol 3-phosphate -> CMP + proton + Phosphatidylglycerophosphate (14-methyl-hexadecanoyl, anteiso-C17)  (cytosol)
   Genes: WP_001160187.1 or ECEPECA14_RS02645 or ECEPECA14_RS21685

101. anteisoheptadecanoyl-Phosphatidylglycerophosphate phosphohydrolase, EC 3.1.3.27
   Water + Phosphatidylglycerophosphate (14-methyl-hexadecanoyl, anteiso-C17) -> Phosphatidylglycerol (14-methyl-hexadecanoyl, anteiso-C17) + hydrogenphosphate  (cytosol)
   Genes: (WP_000154044.1 or ECEPECA14_RS00385) or (WP_001256538.1 or ECEPECA14_RS05080)

102. anteisoheptadecanoyl-CDPdiacylglycerol-serine O-phosphatidyltransferase, EC 2.7.8.8
   CDP-1,2-dianteisoheptadecanoylglycerol (14-methyl-hexadecanoyl, anteiso-C17) + L-serine -> CMP + proton + Phosphatidylserine (14-methyl-hexadecanoyl, anteiso-C17)  (cytosol)
   Genes: ECEPECA14_RS16645

103. anteisoheptadecanoyl-phosphatidylserine decarboxylase, EC 4.1.1.65
   proton + Phosphatidylserine (14-methyl-hexadecanoyl, anteiso-C17) -> Carbon dioxide + Phosphatidylethanolamine (14-methyl-hexadecanoyl, anteiso-C17)  (cytosol)
   Genes: ECEPECA14_RS16170

104. isotetradecanoyl-glycerol-3-phosphate O-acyltransferase, EC 2.3.1.15
   Glycerol 3-phosphate + proton + fa1coa,Iso-C14:0 CoA Isotetradecanoyl-CoA -> 1-isotetradecanoyl-sn-glycerol 3-phosphate (12-methyl-tridecanoyl, iso-C14) + Coenzyme A  (cytosol)
   Genes: (WP_001272796.1 or ECEPECA14_RS14650) or (ECEPECA14_RS19600 and ECEPECA14_RS10150)

105. isotetradecanoyl-1-acylglycerol-3-phosphate O-acyltransferase, EC 2.3.1.51
   1-isotetradecanoyl-sn-glycerol 3-phosphate (12-methyl-tridecanoyl, iso-C14) + fa1coa,Iso-C14:0 CoA Isotetradecanoyl-CoA -> Coenzyme A + proton + 1,2-diisotetradecanoyl-sn-glycerol 3-phosphate (12-methyl-tridecanoyl, iso-C14)  (cytosol)
   Genes: WP_000965712.1 or ECEPECA14_RS10330